A KEGG organism pathway
Organism: Citrobacter freundii complex sp. CFNIH3 (Prokaryotes > Bacteria > Enterobacteria > Citrobacter)
The steps and any description are KEGG's general ones. This genome's genes are matched to them by orthology.

Genes
- speF (C2U38_07445): ornithine decarboxylase SpeF [K01581; EC 4.1.1.17]
- C2U38_21050: ornithine decarboxylase [K01581; EC 4.1.1.17]
- petA (C2U38_08995): ubiquinol-cytochrome c reductase iron-sulfur subunit [K00411; EC 7.1.1.8]

This pathway is Efferocytosis - Citrobacter freundii complex sp. CFNIH3.
KEGG pathway cfq04148
Class: Cellular Processes > Transport and catabolism
